Cardiolipin Biosynthesis CL(20:4(5Z,8Z,11Z,14Z)/20:4(5Z,8Z,11Z,14Z)/22:5(4Z,7Z,10Z,13Z,16Z)/18:1(9Z)) (SMP0029711, PW030588)

Organism: Homo sapiens
Category: Metabolic

Description:
Cardiolipin (CL) is an important component of the inner mitochondrial membrane where it constitutes about 20% of the total lipid composition. It is essential for the optimal function of numerous enzymes that are involved in mitochondrial energy metabolism. (Wikipedia) Cardiolipin biosynthesis occurs mainly in the mitochondria, but there also exists an alternative synthesis route for CDP-diacylglycerol that takes place in the endoplasmic reticulum. This second route may supplement this pathway. All membrane-localized enzymes are coloured dark green in the image. First, dihydroxyacetone phosphate (or glycerone phosphate) from glycolysis is used by the cytosolic enzyme glycerol-3-phosphate dehydrogenase [NAD(+)] to synthesize sn-glycerol 3-phosphate. Second, the mitochondrial outer membrane enzyme glycerol-3-phosphate acyltransferase esterifies an acyl-group to the sn-1 position of sn-glycerol 3-phosphate to form 1-acyl-sn-glycerol 3-phosphate (lysophosphatidic acid or LPA). Third, the enzyme 1-acyl-sn-glycerol-3-phosphate acyltransferase converts LPA into phosphatidic acid (PA or 1,2-diacyl-sn-glycerol 3-phosphate) by esterifying an acyl-group to the sn-2 position of the glycerol backbone. PA is then transferred to the inner mitochondrial membrane to continue cardiolipin synthesis. Fourth, magnesium-dependent phosphatidate cytidylyltransferase catalyzes the conversion of PA into CDP-diacylglycerol. Fifth, CDP-diacylglycerol--glycerol-3-phosphate 3-phosphatidyltransferase synthesizes phosphatidylglycerophosphate (PGP). Sixth, phosphatidylglycerophosphatase and protein-tyrosine phosphatase dephosphorylates PGP to form phosphatidylglycerol (PG). Last, cardiolipin synthase catalyzes the synthesis of cardiolipin by transferring a phosphatidyl group from a second CDP-diacylglycerol to PG. It requires a divalent metal cation cofactor.

Proteins:
Phosphatidate cytidylyltransferase 2 (CDS2, O95674); Cardiolipin synthase (CRLS1, Q9UJA2); CDP-diacylglycerol--glycerol-3-phosphate 3-phosphatidyltransferase, mitochondrial (PGS1, Q32NB8); Glycerol-3-phosphate acyltransferase 1, mitochondrial (GPAM, Q9HCL2); Glycerol-3-phosphate dehydrogenase [NAD(+)], cytoplasmic (GPD1, P21695); Phosphatidylglycerophosphatase and protein-tyrosine phosphatase 1 (PTPMT1, Q8WUK0); 1-acyl-sn-glycerol-3-phosphate acyltransferase epsilon (AGPAT5, Q9NUQ2)

Metabolites:
Arachidonyl-CoA; CDP-DG(20:4(5Z,8Z,11Z,14Z)/20:4(5Z,8Z,11Z,14Z)); CDP-DG(22:5(4Z,7Z,10Z,13Z,16Z)/18:1(9Z)); CL(20:4(5Z,8Z,11Z,14Z)/20:4(5Z,8Z,11Z,14Z)/22:5(4Z,7Z,10Z,13Z,16Z)/18:1(9Z)); Coenzyme A; Cytidine monophosphate; Cytidine triphosphate; Dihydroxyacetone phosphate; Glycerol 3-phosphate; Hydrogen Ion; LPA(20:4(5Z,8Z,11Z,14Z)/0:0); NAD; NADH; PA(20:4(5Z,8Z,11Z,14Z)/20:4(5Z,8Z,11Z,14Z)); PG(20:4(5Z,8Z,11Z,14Z)/20:4(5Z,8Z,11Z,14Z)); PGP(20:4(5Z,8Z,11Z,14Z)/20:4(5Z,8Z,11Z,14Z)); Phosphate; Pyrophosphate; Water

Steps:
1. NADH + Dihydroxyacetone phosphate + Hydrogen Ion => NAD + Glycerol 3-phosphate; catalysed by Glycerol-3-phosphate dehydrogenase [NAD(+)], cytoplasmic (GPD1)
2. Arachidonyl-CoA + Glycerol 3-phosphate => Coenzyme A + LPA(20:4(5Z,8Z,11Z,14Z)/0:0); catalysed by Glycerol-3-phosphate acyltransferase 1, mitochondrial (GPAM)
3. LPA(20:4(5Z,8Z,11Z,14Z)/0:0) + Arachidonyl-CoA => Coenzyme A + PA(20:4(5Z,8Z,11Z,14Z)/20:4(5Z,8Z,11Z,14Z)); catalysed by 1-acyl-sn-glycerol-3-phosphate acyltransferase epsilon (AGPAT5)
4. Cytidine triphosphate + PA(20:4(5Z,8Z,11Z,14Z)/20:4(5Z,8Z,11Z,14Z)) => Pyrophosphate + CDP-DG(20:4(5Z,8Z,11Z,14Z)/20:4(5Z,8Z,11Z,14Z)); catalysed by Phosphatidate cytidylyltransferase 2 (CDS2); EC 2.7.7.41
5. CDP-DG(20:4(5Z,8Z,11Z,14Z)/20:4(5Z,8Z,11Z,14Z)) + Glycerol 3-phosphate => Cytidine monophosphate + PGP(20:4(5Z,8Z,11Z,14Z)/20:4(5Z,8Z,11Z,14Z)); catalysed by CDP-diacylglycerol--glycerol-3-phosphate 3-phosphatidyltransferase, mitochondrial (PGS1); EC 2.7.8.5
6. Water + PGP(20:4(5Z,8Z,11Z,14Z)/20:4(5Z,8Z,11Z,14Z)) => Phosphate + PG(20:4(5Z,8Z,11Z,14Z)/20:4(5Z,8Z,11Z,14Z)); catalysed by Phosphatidylglycerophosphatase and protein-tyrosine phosphatase 1 (PTPMT1)
7. CDP-DG(22:5(4Z,7Z,10Z,13Z,16Z)/18:1(9Z)) + PG(20:4(5Z,8Z,11Z,14Z)/20:4(5Z,8Z,11Z,14Z)) => Cytidine monophosphate + CL(20:4(5Z,8Z,11Z,14Z)/20:4(5Z,8Z,11Z,14Z)/22:5(4Z,7Z,10Z,13Z,16Z)/18:1(9Z)); catalysed by Cardiolipin synthase (CRLS1)

Linked pathways:
Glycolysis via Dihydroxyacetone phosphate

References:
PMID 16678169, PMID 21173190, PMID 22409430, PMID 18238778, PMID 16460752, PMID 24549054, PMID 7772607, PMID 14702039, PMID 17974005